One subsystem of Lactobacillus plantarum strain NI326 (Tjmoutinho/Lactobacillus), a genome-scale metabolic model of Lactiplantibacillus plantarum: 3 reactions and 2 genes.
The model file names no subsystems; reactions are grouped by the subsystem or pathway that their identifiers have in BiGG, VMH, KEGG or MetaCyc, so a group may be only a fragment of its pathway.

reaction | equation | compartment | EC | gene rule | PMID
L-3-Aminobutyryl-CoA ammonia-lyase | L-3-Aminobutyryl-CoA <-> NH3 + H+ + Crotonyl-CoA | cytosol | 4.3.1.14 | 1590_._593_._peg_._2411 | -
6-Amino-2-oxohexanoate cyclation | 2-Oxo-6-aminocaproate -> H2O + H+ + delta1-Piperideine-2-carboxylate | cytosol | - | - | -
N2-(D-1-carboxylethyl)-L-lysine:NADP+ oxidoreductase (L-lysine-forming) | H2O + NADP + Lysopine <-> NADPH + Pyruvate + L-Lysine + H+ | cytosol | 1.5.1.16 | 1590_._593_._peg_._438 | -

Subsystem: Lysine degradation